Pathway: Metabolic pathways - Pseudomonas trivialis (part 1 of 10)
KEGG pathway ptv01100
Organism: Pseudomonas trivialis (Prokaryotes > Bacteria > other Gammaproteobacteria > Pseudomonas)
Projected from a reference pathway through KEGG orthologs, so not all of it need apply to this organism.
Class: Pathway map

Fatty acid biosynthesis, elongation (module M00083, complete in this genome):
1. Acetyl-[acyl-carrier protein] + Malonyl-[acyl-carrier protein] <=> Acetoacetyl-[acp]. Acetyl-[acyl-carrier protein] + Malonyl-[acyl-carrier protein] <=> Acetoacetyl-[acp] + CO2 + Acyl-carrier protein (R04355, EC 2.3.1.179, 2.3.1.41). Catalysed by 3-oxoacyl-[acyl-carrier-protein] synthase I: AA957_05045, AA957_11960; 3-oxoacyl-[acyl-carrier-protein] synthase II: AA957_00145, AA957_11975, AA957_21340.
2. Acetoacetyl-[acp] <=> (3R)-3-Hydroxybutanoyl-[acyl-carrier protein]. (3R)-3-Hydroxybutanoyl-[acyl-carrier protein] + NADP+ <=> Acetoacetyl-[acp] + NADPH + H+ (R04533, EC 1.1.1.100). Catalysed by 3-oxoacyl-[acyl-carrier protein] reductase: AA957_04395, AA957_08605, AA957_08610, fabG (AA957_10810), fabG (AA957_11970), AA957_13200, fabG (AA957_21330), AA957_21605, AA957_24865, fabG (AA957_27470).
3. (3R)-3-Hydroxybutanoyl-[acyl-carrier protein] <=> But-2-enoyl-[acyl-carrier protein]. (3R)-3-Hydroxybutanoyl-[acyl-carrier protein] <=> But-2-enoyl-[acyl-carrier protein] + H2O (R04428, EC 4.2.1.59). Catalysed by 3-hydroxyacyl-[acyl-carrier protein] dehydratase / trans-2-decenoyl-[acyl-carrier protein] isomerase: AA957_05040; 3-hydroxyacyl-[acyl-carrier-protein] dehydratase: AA957_07700.
4. But-2-enoyl-[acyl-carrier protein] <=> Butyryl-[acp]. Butyryl-[acp] + NAD+ <=> But-2-enoyl-[acyl-carrier protein] + NADH + H+ (R04429, EC 1.3.1.9). Catalysed by enoyl-[acyl-carrier protein] reductase / trans-2-enoyl-CoA reductase (NAD+): AA957_06075.
5. Butyryl-[acp] + Malonyl-[acyl-carrier protein] <=> 3-Oxohexanoyl-[acp]. Butyryl-[acp] + Malonyl-[acyl-carrier protein] <=> 3-Oxohexanoyl-[acp] + CO2 + Acyl-carrier protein (R04952, EC 2.3.1.179, 2.3.1.41). Catalysed by 3-oxoacyl-[acyl-carrier-protein] synthase I: AA957_05045, AA957_11960; 3-oxoacyl-[acyl-carrier-protein] synthase II: AA957_00145, AA957_11975, AA957_21340.
6. 3-Oxohexanoyl-[acp] <=> (3R)-3-Hydroxyhexanoyl-[acyl-carrier protein]. (3R)-3-Hydroxyhexanoyl-[acyl-carrier protein] + NADP+ <=> 3-Oxohexanoyl-[acp] + NADPH + H+ (R04953, EC 1.1.1.100). Catalysed by 3-oxoacyl-[acyl-carrier protein] reductase: AA957_04395, AA957_08605, AA957_08610, fabG, AA957_13200, AA957_21605, AA957_24865.
7. (3R)-3-Hydroxyhexanoyl-[acyl-carrier protein] <=> trans-Hex-2-enoyl-[acp]. (3R)-3-Hydroxyhexanoyl-[acyl-carrier protein] <=> trans-Hex-2-enoyl-[acp] + H2O (R04954, EC 4.2.1.59). Catalysed by 3-hydroxyacyl-[acyl-carrier protein] dehydratase / trans-2-decenoyl-[acyl-carrier protein] isomerase: AA957_05040; 3-hydroxyacyl-[acyl-carrier-protein] dehydratase: AA957_07700.
8. trans-Hex-2-enoyl-[acp] <=> Hexanoyl-[acp]. Hexanoyl-[acp] + NAD+ <=> trans-Hex-2-enoyl-[acp] + NADH + H+ (R04955, EC 1.3.1.9). Catalysed by enoyl-[acyl-carrier protein] reductase / trans-2-enoyl-CoA reductase (NAD+): AA957_06075.
9. Hexanoyl-[acp] + Malonyl-[acyl-carrier protein] <=> 3-Oxooctanoyl-[acp]. Hexanoyl-[acp] + Malonyl-[acyl-carrier protein] <=> 3-Oxooctanoyl-[acp] + CO2 + Acyl-carrier protein (R04957, EC 2.3.1.179, 2.3.1.41). Catalysed by 3-oxoacyl-[acyl-carrier-protein] synthase I: AA957_05045, AA957_11960; 3-oxoacyl-[acyl-carrier-protein] synthase II: AA957_00145, AA957_11975, AA957_21340.
10. 3-Oxooctanoyl-[acp] <=> (3R)-3-Hydroxyoctanoyl-[acyl-carrier protein]. (3R)-3-Hydroxyoctanoyl-[acyl-carrier protein] + NADP+ <=> 3-Oxooctanoyl-[acp] + NADPH + H+ (R04536, EC 1.1.1.100). Catalysed by 3-oxoacyl-[acyl-carrier protein] reductase: AA957_04395, AA957_08605, AA957_08610, fabG, AA957_13200, AA957_21605, AA957_24865.
11. (3R)-3-Hydroxyoctanoyl-[acyl-carrier protein] <=> trans-Oct-2-enoyl-[acp]. (3R)-3-Hydroxyoctanoyl-[acyl-carrier protein] <=> trans-Oct-2-enoyl-[acp] + H2O (R04537, EC 4.2.1.59). Catalysed by 3-hydroxyacyl-[acyl-carrier protein] dehydratase / trans-2-decenoyl-[acyl-carrier protein] isomerase: AA957_05040; 3-hydroxyacyl-[acyl-carrier-protein] dehydratase: AA957_07700.
12. trans-Oct-2-enoyl-[acp] <=> Octanoyl-[acp]. Octanoyl-[acp] + NAD+ <=> trans-Oct-2-enoyl-[acp] + NADH + H+ (R04958, EC 1.3.1.9). Catalysed by enoyl-[acyl-carrier protein] reductase / trans-2-enoyl-CoA reductase (NAD+): AA957_06075.
13. Octanoyl-[acp] + Malonyl-[acyl-carrier protein] <=> 3-Oxodecanoyl-[acp]. Octanoyl-[acp] + Malonyl-[acyl-carrier protein] <=> 3-Oxodecanoyl-[acp] + CO2 + Acyl-carrier protein (R04960, EC 2.3.1.179, 2.3.1.41). Catalysed by 3-oxoacyl-[acyl-carrier-protein] synthase I: AA957_05045, AA957_11960; 3-oxoacyl-[acyl-carrier-protein] synthase II: AA957_00145, AA957_11975, AA957_21340.
14. 3-Oxodecanoyl-[acp] <=> (3R)-3-Hydroxydecanoyl-[acyl-carrier protein]. (3R)-3-Hydroxydecanoyl-[acyl-carrier protein] + NADP+ <=> 3-Oxodecanoyl-[acp] + NADPH (R04534, EC 1.1.1.100). Catalysed by 3-oxoacyl-[acyl-carrier protein] reductase: AA957_04395, AA957_08605, AA957_08610, fabG, AA957_13200, AA957_21605, AA957_24865.
15. (3R)-3-Hydroxydecanoyl-[acyl-carrier protein] <=> trans-Dec-2-enoyl-[acp]. (3R)-3-Hydroxydecanoyl-[acyl-carrier protein] <=> trans-Dec-2-enoyl-[acp] + H2O (R04535, EC 4.2.1.59). Catalysed by 3-hydroxyacyl-[acyl-carrier protein] dehydratase / trans-2-decenoyl-[acyl-carrier protein] isomerase: AA957_05040; 3-hydroxyacyl-[acyl-carrier-protein] dehydratase: AA957_07700.
16. trans-Dec-2-enoyl-[acp] <=> Decanoyl-[acp]. Decanoyl-[acp] + NAD+ <=> trans-Dec-2-enoyl-[acp] + NADH + H+ (R04961, EC 1.3.1.9). Catalysed by enoyl-[acyl-carrier protein] reductase / trans-2-enoyl-CoA reductase (NAD+): AA957_06075.
17. Decanoyl-[acp] + Malonyl-[acyl-carrier protein] <=> 3-Oxododecanoyl-[acp]. Decanoyl-[acp] + Malonyl-[acyl-carrier protein] <=> 3-Oxododecanoyl-[acp] + CO2 + Acyl-carrier protein (R04963, EC 2.3.1.179, 2.3.1.41). Catalysed by 3-oxoacyl-[acyl-carrier-protein] synthase I: AA957_05045, AA957_11960; 3-oxoacyl-[acyl-carrier-protein] synthase II: AA957_00145, AA957_11975, AA957_21340.
18. 3-Oxododecanoyl-[acp] <=> (3R)-3-Hydroxydodecanoyl-[acyl-carrier protein]. (3R)-3-Hydroxydodecanoyl-[acyl-carrier protein] + NADP+ <=> 3-Oxododecanoyl-[acp] + NADPH + H+ (R04964, EC 1.1.1.100). Catalysed by 3-oxoacyl-[acyl-carrier protein] reductase: AA957_04395, AA957_08605, AA957_08610, fabG, AA957_13200, AA957_21605, AA957_24865.
19. (3R)-3-Hydroxydodecanoyl-[acyl-carrier protein] <=> trans-Dodec-2-enoyl-[acp]. (3R)-3-Hydroxydodecanoyl-[acyl-carrier protein] <=> trans-Dodec-2-enoyl-[acp] + H2O (R04965, EC 4.2.1.59). Catalysed by 3-hydroxyacyl-[acyl-carrier protein] dehydratase / trans-2-decenoyl-[acyl-carrier protein] isomerase: AA957_05040; 3-hydroxyacyl-[acyl-carrier-protein] dehydratase: AA957_07700.
20. trans-Dodec-2-enoyl-[acp] <=> Dodecanoyl-[acyl-carrier protein]. Dodecanoyl-[acyl-carrier protein] + NAD+ <=> trans-Dodec-2-enoyl-[acp] + NADH + H+ (R04724, EC 1.3.1.9). Catalysed by enoyl-[acyl-carrier protein] reductase / trans-2-enoyl-CoA reductase (NAD+): AA957_06075.
21. Dodecanoyl-[acyl-carrier protein] + Malonyl-[acyl-carrier protein] <=> 3-Oxotetradecanoyl-[acp]. Dodecanoyl-[acyl-carrier protein] + Malonyl-[acyl-carrier protein] <=> 3-Oxotetradecanoyl-[acp] + CO2 + Acyl-carrier protein (R04726, EC 2.3.1.179, 2.3.1.41). Catalysed by 3-oxoacyl-[acyl-carrier-protein] synthase I: AA957_05045, AA957_11960; 3-oxoacyl-[acyl-carrier-protein] synthase II: AA957_00145, AA957_11975, AA957_21340.
22. 3-Oxotetradecanoyl-[acp] <=> (3R)-3-Hydroxytetradecanoyl-[acyl-carrier protein]. (3R)-3-Hydroxytetradecanoyl-[acyl-carrier protein] + NADP+ <=> 3-Oxotetradecanoyl-[acp] + NADPH + H+ (R04566, EC 1.1.1.100). Catalysed by 3-oxoacyl-[acyl-carrier protein] reductase: AA957_04395, AA957_08605, AA957_08610, fabG, AA957_13200, AA957_21605, AA957_24865.
23. (3R)-3-Hydroxytetradecanoyl-[acyl-carrier protein] <=> trans-Tetradec-2-enoyl-[acp]. (3R)-3-Hydroxytetradecanoyl-[acyl-carrier protein] <=> trans-Tetradec-2-enoyl-[acp] + H2O (R04568, EC 4.2.1.59). Catalysed by 3-hydroxyacyl-[acyl-carrier protein] dehydratase / trans-2-decenoyl-[acyl-carrier protein] isomerase: AA957_05040; 3-hydroxyacyl-[acyl-carrier-protein] dehydratase: AA957_07700.
24. trans-Tetradec-2-enoyl-[acp] <=> Tetradecanoyl-[acp]. Tetradecanoyl-[acp] + NAD+ <=> trans-Tetradec-2-enoyl-[acp] + NADH + H+ (R04966, EC 1.3.1.9). Catalysed by enoyl-[acyl-carrier protein] reductase / trans-2-enoyl-CoA reductase (NAD+): AA957_06075.
25. Tetradecanoyl-[acp] + Malonyl-[acyl-carrier protein] <=> 3-Oxohexadecanoyl-[acp]. Tetradecanoyl-[acp] + Malonyl-[acyl-carrier protein] <=> 3-Oxohexadecanoyl-[acp] + CO2 + Acyl-carrier protein (R04968, EC 2.3.1.179, 2.3.1.41). Catalysed by 3-oxoacyl-[acyl-carrier-protein] synthase I: AA957_05045, AA957_11960; 3-oxoacyl-[acyl-carrier-protein] synthase II: AA957_00145, AA957_11975, AA957_21340.
26. 3-Oxohexadecanoyl-[acp] <=> (3R)-3-Hydroxypalmitoyl-[acyl-carrier protein]. (3R)-3-Hydroxypalmitoyl-[acyl-carrier protein] + NADP+ <=> 3-Oxohexadecanoyl-[acp] + NADPH + H+ (R04543, EC 1.1.1.100). Catalysed by 3-oxoacyl-[acyl-carrier protein] reductase: AA957_04395, AA957_08605, AA957_08610, fabG, AA957_13200, AA957_21605, AA957_24865.
27. (3R)-3-Hydroxypalmitoyl-[acyl-carrier protein] <=> trans-Hexadec-2-enoyl-[acp]. (3R)-3-Hydroxypalmitoyl-[acyl-carrier protein] <=> trans-Hexadec-2-enoyl-[acp] + H2O (R04544, EC 4.2.1.59). Catalysed by 3-hydroxyacyl-[acyl-carrier protein] dehydratase / trans-2-decenoyl-[acyl-carrier protein] isomerase: AA957_05040; 3-hydroxyacyl-[acyl-carrier-protein] dehydratase: AA957_07700.
28. trans-Hexadec-2-enoyl-[acp] <=> Hexadecanoyl-[acp]. Hexadecanoyl-[acp] + NAD+ <=> trans-Hexadec-2-enoyl-[acp] + NADH + H+ (R04969, EC 1.3.1.9). Catalysed by enoyl-[acyl-carrier protein] reductase / trans-2-enoyl-CoA reductase (NAD+): AA957_06075.

beta-Oxidation (module M00087, complete in this genome):
1. Palmitoyl-CoA <=> trans-Hexadec-2-enoyl-CoA. Palmitoyl-CoA + FAD <=> trans-Hexadec-2-enoyl-CoA + FADH2 (R01279, EC 1.3.3.6, 1.3.8.7, 1.3.8.8, 1.3.99.-). Catalysed by acyl-CoA oxidase: AA957_29285; acyl-CoA dehydrogenase: AA957_03685, AA957_21975, AA957_25385; long-chain-acyl-CoA dehydrogenase: AA957_09775; acyl-CoA dehydrogenase: fadE (AA957_04875), AA957_27465.
2. trans-Hexadec-2-enoyl-CoA <=> (S)-3-Hydroxyhexadecanoyl-CoA. (S)-3-Hydroxyhexadecanoyl-CoA <=> trans-Hexadec-2-enoyl-CoA + H2O (R04738, EC 4.2.1.17). Catalysed by enoyl-CoA hydratase: AA957_29260; 3-hydroxyacyl-CoA dehydrogenase / enoyl-CoA hydratase / 3-hydroxybutyryl-CoA epimerase: AA957_21550; 3-hydroxyacyl-CoA dehydrogenase / enoyl-CoA hydratase / 3-hydroxybutyryl-CoA epimerase / enoyl-CoA isomerase: fadB (AA957_06345).
3. (S)-3-Hydroxyhexadecanoyl-CoA <=> 3-Oxopalmitoyl-CoA. (S)-3-Hydroxyhexadecanoyl-CoA + NAD+ <=> 3-Oxopalmitoyl-CoA + NADH + H+ (R04737, EC 1.1.1.35). Catalysed by 3-hydroxyacyl-CoA dehydrogenase / enoyl-CoA hydratase / 3-hydroxybutyryl-CoA epimerase: AA957_21550; 3-hydroxyacyl-CoA dehydrogenase / enoyl-CoA hydratase / 3-hydroxybutyryl-CoA epimerase / enoyl-CoA isomerase: fadB.
4. 3-Oxopalmitoyl-CoA <=> Tetradecanoyl-CoA + Acetyl-CoA. Tetradecanoyl-CoA + Acetyl-CoA <=> CoA + 3-Oxopalmitoyl-CoA (R03991, EC 2.3.1.16). Catalysed by acetyl-CoA acyltransferase: fadA (AA957_06340), AA957_23220.
5. Tetradecanoyl-CoA <=> trans-Tetradec-2-enoyl-CoA. Tetradecanoyl-CoA + FAD <=> trans-Tetradec-2-enoyl-CoA + FADH2 (R03990, EC 1.3.3.6, 1.3.8.7, 1.3.8.8, 1.3.99.-). Catalysed by acyl-CoA oxidase: AA957_29285; acyl-CoA dehydrogenase: AA957_03685, AA957_21975, AA957_25385; long-chain-acyl-CoA dehydrogenase: AA957_09775; acyl-CoA dehydrogenase: fadE, AA957_27465.
6. trans-Tetradec-2-enoyl-CoA <=> (S)-3-Hydroxytetradecanoyl-CoA. (S)-3-Hydroxytetradecanoyl-CoA <=> trans-Tetradec-2-enoyl-CoA + H2O (R04740, EC 4.2.1.17). Catalysed by enoyl-CoA hydratase: AA957_29260; 3-hydroxyacyl-CoA dehydrogenase / enoyl-CoA hydratase / 3-hydroxybutyryl-CoA epimerase: AA957_21550; 3-hydroxyacyl-CoA dehydrogenase / enoyl-CoA hydratase / 3-hydroxybutyryl-CoA epimerase / enoyl-CoA isomerase: fadB.
7. (S)-3-Hydroxytetradecanoyl-CoA <=> 3-Oxotetradecanoyl-CoA. (S)-3-Hydroxytetradecanoyl-CoA + NAD+ <=> 3-Oxotetradecanoyl-CoA + NADH (R04739, EC 1.1.1.35). Catalysed by 3-hydroxyacyl-CoA dehydrogenase / enoyl-CoA hydratase / 3-hydroxybutyryl-CoA epimerase: AA957_21550; 3-hydroxyacyl-CoA dehydrogenase / enoyl-CoA hydratase / 3-hydroxybutyryl-CoA epimerase / enoyl-CoA isomerase: fadB.
8. 3-Oxotetradecanoyl-CoA <=> Lauroyl-CoA + Acetyl-CoA. Lauroyl-CoA + Acetyl-CoA <=> CoA + 3-Oxotetradecanoyl-CoA (R03858, EC 2.3.1.16). Catalysed by acetyl-CoA acyltransferase: fadA, AA957_23220.
9. Lauroyl-CoA <=> 2-trans-Dodecenoyl-CoA. Lauroyl-CoA + FAD <=> 2-trans-Dodecenoyl-CoA + FADH2 (R03857, EC 1.3.3.6, 1.3.8.7, 1.3.8.8, 1.3.99.-). Catalysed by acyl-CoA oxidase: AA957_29285; acyl-CoA dehydrogenase: AA957_03685, AA957_21975, AA957_25385; long-chain-acyl-CoA dehydrogenase: AA957_09775; acyl-CoA dehydrogenase: fadE, AA957_27465.
10. 2-trans-Dodecenoyl-CoA <=> (S)-3-Hydroxydodecanoyl-CoA. (S)-3-Hydroxydodecanoyl-CoA <=> 2-trans-Dodecenoyl-CoA + H2O (R04170, EC 4.2.1.17). Catalysed by enoyl-CoA hydratase: AA957_29260; 3-hydroxyacyl-CoA dehydrogenase / enoyl-CoA hydratase / 3-hydroxybutyryl-CoA epimerase: AA957_21550; 3-hydroxyacyl-CoA dehydrogenase / enoyl-CoA hydratase / 3-hydroxybutyryl-CoA epimerase / enoyl-CoA isomerase: fadB.
11. (S)-3-Hydroxydodecanoyl-CoA <=> 3-Oxododecanoyl-CoA. (S)-3-Hydroxydodecanoyl-CoA + NAD+ <=> 3-Oxododecanoyl-CoA + NADH + H+ (R04741, EC 1.1.1.35). Catalysed by 3-hydroxyacyl-CoA dehydrogenase / enoyl-CoA hydratase / 3-hydroxybutyryl-CoA epimerase: AA957_21550; 3-hydroxyacyl-CoA dehydrogenase / enoyl-CoA hydratase / 3-hydroxybutyryl-CoA epimerase / enoyl-CoA isomerase: fadB.
12. 3-Oxododecanoyl-CoA <=> Decanoyl-CoA + Acetyl-CoA. Decanoyl-CoA + Acetyl-CoA <=> CoA + 3-Oxododecanoyl-CoA (R04742, EC 2.3.1.16). Catalysed by acetyl-CoA acyltransferase: fadA, AA957_23220.
13. Decanoyl-CoA <=> trans-Dec-2-enoyl-CoA. Decanoyl-CoA + FAD <=> trans-Dec-2-enoyl-CoA + FADH2 (R04754, EC 1.3.3.6, 1.3.8.7, 1.3.8.8, 1.3.99.-). Catalysed by acyl-CoA oxidase: AA957_29285; acyl-CoA dehydrogenase: AA957_03685, AA957_21975, AA957_25385; long-chain-acyl-CoA dehydrogenase: AA957_09775; acyl-CoA dehydrogenase: fadE, AA957_27465.
14. trans-Dec-2-enoyl-CoA <=> (S)-Hydroxydecanoyl-CoA. (S)-Hydroxydecanoyl-CoA <=> trans-Dec-2-enoyl-CoA + H2O (R04744, EC 4.2.1.17). Catalysed by enoyl-CoA hydratase: AA957_29260; 3-hydroxyacyl-CoA dehydrogenase / enoyl-CoA hydratase / 3-hydroxybutyryl-CoA epimerase: AA957_21550; 3-hydroxyacyl-CoA dehydrogenase / enoyl-CoA hydratase / 3-hydroxybutyryl-CoA epimerase / enoyl-CoA isomerase: fadB.
15. (S)-Hydroxydecanoyl-CoA <=> 3-Oxodecanoyl-CoA. Reaction R04743. No gene is listed for this step.
16. 3-Oxodecanoyl-CoA <=> Octanoyl-CoA + Acetyl-CoA. Octanoyl-CoA + Acetyl-CoA <=> CoA + 3-Oxodecanoyl-CoA (R03778, EC 2.3.1.16). Catalysed by acetyl-CoA acyltransferase: fadA, AA957_23220.
17. Octanoyl-CoA <=> trans-Oct-2-enoyl-CoA. Octanoyl-CoA + FAD <=> trans-Oct-2-enoyl-CoA + FADH2 (R03777, EC 1.3.3.6, 1.3.8.7, 1.3.8.8, 1.3.99.-). Catalysed by acyl-CoA oxidase: AA957_29285; acyl-CoA dehydrogenase: AA957_03685, AA957_21975, AA957_25385; long-chain-acyl-CoA dehydrogenase: AA957_09775; acyl-CoA dehydrogenase: fadE, AA957_27465.
18. trans-Oct-2-enoyl-CoA <=> (S)-3-Hydroxyoctanoyl-CoA. (S)-3-Hydroxyoctanoyl-CoA <=> trans-Oct-2-enoyl-CoA + H2O (R04746, EC 4.2.1.17). Catalysed by enoyl-CoA hydratase: AA957_29260; 3-hydroxyacyl-CoA dehydrogenase / enoyl-CoA hydratase / 3-hydroxybutyryl-CoA epimerase: AA957_21550; 3-hydroxyacyl-CoA dehydrogenase / enoyl-CoA hydratase / 3-hydroxybutyryl-CoA epimerase / enoyl-CoA isomerase: fadB.
19. (S)-3-Hydroxyoctanoyl-CoA <=> 3-Oxooctanoyl-CoA. (S)-3-Hydroxyoctanoyl-CoA + NAD+ <=> 3-Oxooctanoyl-CoA + NADH + H+ (R04745, EC 1.1.1.35). Catalysed by 3-hydroxyacyl-CoA dehydrogenase / enoyl-CoA hydratase / 3-hydroxybutyryl-CoA epimerase: AA957_21550; 3-hydroxyacyl-CoA dehydrogenase / enoyl-CoA hydratase / 3-hydroxybutyryl-CoA epimerase / enoyl-CoA isomerase: fadB.
20. 3-Oxooctanoyl-CoA <=> Hexanoyl-CoA + Acetyl-CoA. Hexanoyl-CoA + Acetyl-CoA <=> CoA + 3-Oxooctanoyl-CoA (R04747, EC 2.3.1.16). Catalysed by acetyl-CoA acyltransferase: fadA, AA957_23220.
21. Hexanoyl-CoA <=> trans-Hex-2-enoyl-CoA. Hexanoyl-CoA + FAD <=> trans-Hex-2-enoyl-CoA + FADH2 (R04751, EC 1.3.3.6, 1.3.8.1, 1.3.8.7, 1.3.8.8, 1.3.99.-). Catalysed by acyl-CoA oxidase: AA957_29285; butyryl-CoA dehydrogenase: AA957_29255; acyl-CoA dehydrogenase: AA957_03685, AA957_21975, AA957_25385; long-chain-acyl-CoA dehydrogenase: AA957_09775; acyl-CoA dehydrogenase: fadE, AA957_27465.
22. trans-Hex-2-enoyl-CoA <=> (S)-Hydroxyhexanoyl-CoA. (S)-Hydroxyhexanoyl-CoA <=> trans-Hex-2-enoyl-CoA + H2O (R04749, EC 4.2.1.17). Catalysed by enoyl-CoA hydratase: AA957_29260; 3-hydroxyacyl-CoA dehydrogenase / enoyl-CoA hydratase / 3-hydroxybutyryl-CoA epimerase: AA957_21550; 3-hydroxyacyl-CoA dehydrogenase / enoyl-CoA hydratase / 3-hydroxybutyryl-CoA epimerase / enoyl-CoA isomerase: fadB.
23. (S)-Hydroxyhexanoyl-CoA <=> 3-Oxohexanoyl-CoA. (S)-Hydroxyhexanoyl-CoA + NAD+ <=> 3-Oxohexanoyl-CoA + NADH + H+ (R04748, EC 1.1.1.35). Catalysed by 3-hydroxyacyl-CoA dehydrogenase / enoyl-CoA hydratase / 3-hydroxybutyryl-CoA epimerase: AA957_21550; 3-hydroxyacyl-CoA dehydrogenase / enoyl-CoA hydratase / 3-hydroxybutyryl-CoA epimerase / enoyl-CoA isomerase: fadB.
24. 3-Oxohexanoyl-CoA <=> Butanoyl-CoA + Acetyl-CoA. Acetyl-CoA + Butanoyl-CoA <=> CoA + 3-Oxohexanoyl-CoA (R01177, EC 2.3.1.16, 2.3.1.9). Catalysed by acetyl-CoA C-acetyltransferase: AA957_00715, AA957_03860, AA957_10805, AA957_21545, AA957_27480, AA957_29250; acetyl-CoA acyltransferase: fadA, AA957_23220.
25. Butanoyl-CoA <=> Crotonoyl-CoA. Butanoyl-CoA + FAD <=> FADH2 + Crotonoyl-CoA (R01175, EC 1.3.3.6, 1.3.8.1, 1.3.8.7, 1.3.99.-). Catalysed by acyl-CoA oxidase: AA957_29285; butyryl-CoA dehydrogenase: AA957_29255; acyl-CoA dehydrogenase: AA957_03685, AA957_21975, AA957_25385; acyl-CoA dehydrogenase: fadE, AA957_27465.
26. Crotonoyl-CoA <=> (S)-3-Hydroxybutanoyl-CoA. (S)-3-Hydroxybutanoyl-CoA <=> Crotonoyl-CoA + H2O (R03026, EC 4.2.1.17). Catalysed by enoyl-CoA hydratase: AA957_29260; 3-hydroxyacyl-CoA dehydrogenase / enoyl-CoA hydratase / 3-hydroxybutyryl-CoA epimerase: AA957_21550; 3-hydroxyacyl-CoA dehydrogenase / enoyl-CoA hydratase / 3-hydroxybutyryl-CoA epimerase / enoyl-CoA isomerase: fadB.
27. (S)-3-Hydroxybutanoyl-CoA <=> Acetoacetyl-CoA. (S)-3-Hydroxybutanoyl-CoA + NAD+ <=> Acetoacetyl-CoA + NADH + H+ (R01975, EC 1.1.1.35). Catalysed by 3-hydroxyacyl-CoA dehydrogenase / enoyl-CoA hydratase / 3-hydroxybutyryl-CoA epimerase: AA957_21550; 3-hydroxyacyl-CoA dehydrogenase / enoyl-CoA hydratase / 3-hydroxybutyryl-CoA epimerase / enoyl-CoA isomerase: fadB.
28. Acetoacetyl-CoA <=> Acetyl-CoA. 2 Acetyl-CoA <=> CoA + Acetoacetyl-CoA (R00238, EC 2.3.1.16, 2.3.1.9). Catalysed by acetyl-CoA C-acetyltransferase: AA957_00715, AA957_03860, AA957_10805, AA957_21545, AA957_27480, AA957_29250; acetyl-CoA acyltransferase: fadA, AA957_23220.

Citrate cycle (TCA cycle, Krebs cycle) (module M00009, complete in this genome):
1. Acetyl-CoA + Oxaloacetate <=> Citrate. Citrate + CoA <=> Acetyl-CoA + H2O + Oxaloacetate (R00351, EC 2.3.3.1, 2.3.3.5). Catalysed by citrate synthase: gltA (AA957_05150); 2-methylcitrate synthase: AA957_21675.
2. Citrate <=> Isocitrate. Citrate <=> cis-Aconitate + H2O (R01325, EC 4.2.1.3). Catalysed by aconitate hydratase: AA957_06405; aconitate hydratase 2 / 2-methylisocitrate dehydratase: AA957_27645. Then: Isocitrate <=> cis-Aconitate + H2O (R01900, EC 4.2.1.3). Catalysed by aconitate hydratase: AA957_06405; aconitate hydratase 2 / 2-methylisocitrate dehydratase: AA957_27645. Alternatively: Citrate <=> Isocitrate (R01324, EC 4.2.1.3). Catalysed by aconitate hydratase: AA957_06405; aconitate hydratase 2 / 2-methylisocitrate dehydratase: AA957_27645.
3. Isocitrate <=> 2-Oxoglutarate. Isocitrate + NADP+ <=> Oxalosuccinate + NADPH + H+ (R01899, EC 1.1.1.42). Catalysed by isocitrate dehydrogenase: AA957_25795, AA957_25800. Then: Oxalosuccinate <=> 2-Oxoglutarate + CO2 (R00268, EC 1.1.1.42). Catalysed by isocitrate dehydrogenase: AA957_25795, AA957_25800. Alternatively: Isocitrate + NADP+ <=> 2-Oxoglutarate + CO2 + NADPH + H+ (R00267, EC 1.1.1.42). Catalysed by isocitrate dehydrogenase: AA957_25795, AA957_25800.
4. 2-Oxoglutarate + Enzyme N6-(lipoyl)lysine => [Dihydrolipoyllysine-residue succinyltransferase] S-succinyldihydrolipoyllysine. 2-Oxoglutarate + Thiamin diphosphate <=> 3-Carboxy-1-hydroxypropyl-ThPP + CO2 (R00621, EC 1.2.4.2). Catalysed by 2-oxoglutarate dehydrogenase E1 component: AA957_05125. Then: 3-Carboxy-1-hydroxypropyl-ThPP + Enzyme N6-(lipoyl)lysine <=> [Dihydrolipoyllysine-residue succinyltransferase] S-succinyldihydrolipoyllysine + Thiamin diphosphate (R03316, EC 1.2.4.2). Catalysed by 2-oxoglutarate dehydrogenase E1 component: AA957_05125. Alternatively: 2-Oxoglutarate + Enzyme N6-(lipoyl)lysine <=> [Dihydrolipoyllysine-residue succinyltransferase] S-succinyldihydrolipoyllysine + CO2 (R01700, EC 1.2.4.2). Catalysed by 2-oxoglutarate dehydrogenase E1 component: AA957_05125.
5. [Dihydrolipoyllysine-residue succinyltransferase] S-succinyldihydrolipoyllysine => Succinyl-CoA + Enzyme N6-(dihydrolipoyl)lysine. Succinyl-CoA + Enzyme N6-(dihydrolipoyl)lysine <=> CoA + [Dihydrolipoyllysine-residue succinyltransferase] S-succinyldihydrolipoyllysine (R02570, EC 2.3.1.61). Catalysed by 2-oxoglutarate dehydrogenase E2 component (dihydrolipoamide succinyltransferase): AA957_05120.
6. Enzyme N6-(dihydrolipoyl)lysine <=> Enzyme N6-(lipoyl)lysine. Enzyme N6-(dihydrolipoyl)lysine + NAD+ <=> Enzyme N6-(lipoyl)lysine + NADH + H+ (R07618, EC 1.8.1.4). Catalysed by dihydrolipoyl dehydrogenase: AA957_03975, AA957_05115.
7. Succinyl-CoA <=> Succinate. ATP + Succinate + CoA <=> ADP + Orthophosphate + Succinyl-CoA (R00405, EC 6.2.1.5). Catalysed by succinyl-CoA synthetase alpha subunit: AA957_05105; succinyl-CoA synthetase beta subunit: sucC (AA957_05110). Alternatively: Succinyl-CoA + Acetate <=> Acetyl-CoA + Succinate (R10343, EC 2.8.3.18). Catalysed by succinyl-CoA:acetate CoA-transferase: AA957_13890.
8. Succinate <=> Fumarate. Quinone + Succinate <=> Hydroquinone + Fumarate (R02164, EC 1.3.5.1). Catalysed by succinate dehydrogenase flavoprotein subunit: sdhA (AA957_05135); succinate dehydrogenase iron-sulfur subunit: sdhB (AA957_05130); succinate dehydrogenase cytochrome b subunit: AA957_05145; succinate dehydrogenase membrane anchor subunit: AA957_05140.
9. Fumarate <=> (S)-Malate. (S)-Malate <=> Fumarate + H2O (R01082, EC 4.2.1.2). Catalysed by fumarate hydratase, class I: AA957_20100; fumarate hydratase, class II: aspA (AA957_09610), AA957_23230.
10. (S)-Malate <=> Oxaloacetate. (S)-Malate + Quinone <=> Oxaloacetate + Hydroquinone (R00361, EC 1.1.5.4). Catalysed by malate dehydrogenase (quinone): AA957_06115, AA957_09460.

Tetrahydrofolate biosynthesis, GTP => THF (module M00126, complete in this genome):
1. GTP <=> Formamidopyrimidine nucleoside triphosphate. GTP + H2O <=> Formamidopyrimidine nucleoside triphosphate (R00428, EC 3.5.4.16). Catalysed by GTP cyclohydrolase IA: AA957_19210, AA957_23085; GTP cyclohydrolase IB: AA957_14675.
2. Formamidopyrimidine nucleoside triphosphate <=> 2,5-Diaminopyrimidine nucleoside triphosphate. Formamidopyrimidine nucleoside triphosphate + H2O <=> 2,5-Diaminopyrimidine nucleoside triphosphate + Formate (R05046, EC 3.5.4.16). Catalysed by GTP cyclohydrolase IA: AA957_19210, AA957_23085; GTP cyclohydrolase IB: AA957_14675.
3. 2,5-Diaminopyrimidine nucleoside triphosphate <=> 2,5-Diamino-6-(5'-triphosphoryl-3',4'-trihydroxy-2'-oxopentyl)-amino-4-oxopyrimidine (R05048, EC 3.5.4.16). Catalysed by GTP cyclohydrolase IA: AA957_19210, AA957_23085; GTP cyclohydrolase IB: AA957_14675.
4. 2,5-Diamino-6-(5'-triphosphoryl-3',4'-trihydroxy-2'-oxopentyl)-amino-4-oxopyrimidine <=> 7,8-Dihydroneopterin 3'-triphosphate. 7,8-Dihydroneopterin 3'-triphosphate + H2O <=> 2,5-Diamino-6-(5'-triphosphoryl-3',4'-trihydroxy-2'-oxopentyl)-amino-4-oxopyrimidine (R04639, EC 3.5.4.16). Catalysed by GTP cyclohydrolase IA: AA957_19210, AA957_23085; GTP cyclohydrolase IB: AA957_14675.
5. 7,8-Dihydroneopterin 3'-triphosphate <=> Dihydroneopterin phosphate. Reaction R04638. No gene is listed for this step.
6. Dihydroneopterin phosphate <=> 7,8-Dihydroneopterin. Reaction R04621. No gene is listed for this step.
  Alternative to steps 5-6: 7,8-Dihydroneopterin 3'-triphosphate <=> 7,8-Dihydroneopterin. 7,8-Dihydroneopterin 3'-triphosphate + 3 H2O <=> 7,8-Dihydroneopterin + 3 Orthophosphate (R04620, EC 3.1.3.1). Catalysed by alkaline phosphatase D: AA957_09950.
7. 7,8-Dihydroneopterin <=> 6-(Hydroxymethyl)-7,8-dihydropterin. 7,8-Dihydroneopterin <=> Glycolaldehyde + 6-(Hydroxymethyl)-7,8-dihydropterin (R03504, EC 4.1.2.25). Catalysed by 7,8-dihydroneopterin aldolase/epimerase/oxygenase: AA957_17085.
8. 6-(Hydroxymethyl)-7,8-dihydropterin <=> 6-Hydroxymethyl-7,8-dihydropterin diphosphate. ATP + 6-(Hydroxymethyl)-7,8-dihydropterin <=> AMP + 6-Hydroxymethyl-7,8-dihydropterin diphosphate (R03503, EC 2.7.6.3). Catalysed by 2-amino-4-hydroxy-6-hydroxymethyldihydropteridine diphosphokinase: AA957_17090, AA957_18770.
9. From the product of step 7: 6-(Hydroxymethyl)-7,8-dihydropterin <=> Dihydropteroate. 6-(Hydroxymethyl)-7,8-dihydropterin + 4-Aminobenzoate <=> Dihydropteroate + H2O (R03066, EC 2.5.1.15). Catalysed by dihydropteroate synthase: folP (AA957_18665).
10. From the product of step 8: 6-Hydroxymethyl-7,8-dihydropterin diphosphate <=> Dihydropteroate. 6-Hydroxymethyl-7,8-dihydropterin diphosphate + 4-Aminobenzoate <=> Diphosphate + Dihydropteroate (R03067, EC 2.5.1.15). Catalysed by dihydropteroate synthase: folP.
11. Dihydropteroate <=> Dihydrofolate. ATP + Dihydropteroate + L-Glutamate <=> ADP + Orthophosphate + Dihydrofolate (R02237, EC 6.3.2.12, 6.3.2.17). Catalysed by dihydrofolate synthase / folylpolyglutamate synthase: AA957_23720.
12. Dihydrofolate <=> Tetrahydrofolate. Tetrahydrofolate + NAD+ <=> Dihydrofolate + NADH + H+ (R00936, EC 1.5.1.3). Catalysed by dihydrofolate reductase: AA957_16065; dihydromonapterin reductase / dihydrofolate reductase: AA957_19215. Alternatively: Tetrahydrofolate + NADP+ <=> Dihydrofolate + NADPH + H+ (R00939, EC 1.5.1.3). Catalysed by dihydrofolate reductase: AA957_16065; dihydromonapterin reductase / dihydrofolate reductase: AA957_19215.

De novo purine biosynthesis, PRPP + glutamine => IMP (module M00048, complete in this genome):
1. 5-Phospho-alpha-D-ribose 1-diphosphate + L-Glutamine <=> 5-Phosphoribosylamine. 5-Phosphoribosylamine + Diphosphate + L-Glutamate <=> L-Glutamine + 5-Phospho-alpha-D-ribose 1-diphosphate + H2O (R01072, EC 2.4.2.14). Catalysed by amidophosphoribosyltransferase: AA957_23735.
2. 5-Phosphoribosylamine <=> 5'-Phosphoribosylglycinamide. ATP + 5-Phosphoribosylamine + Glycine <=> ADP + Orthophosphate + 5'-Phosphoribosylglycinamide (R04144, EC 6.3.4.13). Catalysed by phosphoribosylamine---glycine ligase: AA957_11015.
3. 5'-Phosphoribosylglycinamide <=> 5'-Phosphoribosyl-N-formylglycinamide. 10-Formyltetrahydrofolate + 5'-Phosphoribosylglycinamide <=> Tetrahydrofolate + 5'-Phosphoribosyl-N-formylglycinamide (R04325, EC 2.1.2.2). Catalysed by phosphoribosylglycinamide formyltransferase 1: AA957_22330. Alternatively: Formate + ATP + 5'-Phosphoribosylglycinamide <=> ADP + Orthophosphate + 5'-Phosphoribosyl-N-formylglycinamide (R06974, EC 6.3.1.21). Catalysed by phosphoribosylglycinamide formyltransferase 2: purT (AA957_19780).
4. 5'-Phosphoribosyl-N-formylglycinamide <=> 2-(Formamido)-N1-(5'-phosphoribosyl)acetamidine. ATP + 5'-Phosphoribosyl-N-formylglycinamide + L-Glutamine + H2O <=> ADP + Orthophosphate + 2-(Formamido)-N1-(5'-phosphoribosyl)acetamidine + L-Glutamate (R04463, EC 6.3.5.3). Catalysed by phosphoribosylformylglycinamidine synthase: AA957_19710.
5. 2-(Formamido)-N1-(5'-phosphoribosyl)acetamidine <=> Aminoimidazole ribotide. ATP + 2-(Formamido)-N1-(5'-phosphoribosyl)acetamidine <=> ADP + Orthophosphate + Aminoimidazole ribotide (R04208, EC 6.3.3.1). Catalysed by phosphoribosylformylglycinamidine cyclo-ligase: AA957_22335.
6. Aminoimidazole ribotide <=> 5-Carboxyamino-1-(5-phospho-D-ribosyl)imidazole. ATP + Aminoimidazole ribotide + HCO3- <=> ADP + Orthophosphate + 5-Carboxyamino-1-(5-phospho-D-ribosyl)imidazole (R07404, EC 6.3.4.18). Catalysed by 5-(carboxyamino)imidazole ribonucleotide synthase: AA957_14865.
7. 5-Carboxyamino-1-(5-phospho-D-ribosyl)imidazole <=> 1-(5-Phospho-D-ribosyl)-5-amino-4-imidazolecarboxylate (R07405, EC 5.4.99.18). Catalysed by 5-(carboxyamino)imidazole ribonucleotide mutase: AA957_14860.
8. 1-(5-Phospho-D-ribosyl)-5-amino-4-imidazolecarboxylate <=> 1-(5'-Phosphoribosyl)-5-amino-4-(N-succinocarboxamide)-imidazole. ATP + 1-(5-Phospho-D-ribosyl)-5-amino-4-imidazolecarboxylate + L-Aspartate <=> ADP + Orthophosphate + 1-(5'-Phosphoribosyl)-5-amino-4-(N-succinocarboxamide)-imidazole (R04591, EC 6.3.2.6). Catalysed by phosphoribosylaminoimidazole-succinocarboxamide synthase: AA957_06750.
